# De Novo Triacylglycerol Biosynthesis TG(i-22:0/10:0/i-18:0) (SMP0041603, PW042507)

Organism: Homo sapiens
Category: Metabolic

## Summary
A triglyceride (TG, triacylglycerol, TAG, or triacylglyceride) is an ester derived from glycerol and three fatty acids. Triglycerides are the main constituents of body fat in humans and other animals, as well as vegetable fat. They are also present in the blood to enable the bidirectional transference of adipose fat and blood glucose from the liver, and are a major component of human skin oils. (Wikipedia) De novo biosynthesis of triglycerides is also known as the phosphatidic acid pathway, and it is mainly associated with the liver and adipose tissue. All membrane-localized enzymes are coloured dark green in the image. First, dihydroxyacetone phosphate (or glycerone phosphate) from glycolysis is used by the cytosolic enzyme glycerol-3-phosphate dehydrogenase [NAD(+)] to synthesize sn-glycerol 3-phosphate. Second, the mitochondrial outer membrane enzyme glycerol-3-phosphate acyltransferase esterifies an acyl-group to the sn-1 position of sn-glycerol 3-phosphate to form 1-acyl-sn-glycerol 3-phosphate (lysophosphatidic acid or LPA). The next three steps are localized to the endoplasmic reticulum membrane. The enzyme 1-acyl-sn-glycerol-3-phosphate acyltransferase converts LPA into phosphatidic acid (1,2-diacyl-sn-glycerol 3-phosphate) by esterifying an acyl-group to the sn-2 position of the glycerol backbone. Next, magnesium-dependent phosphatidate phosphatase catalyzes the conversion of phosphatidic acid into diacylglycerol. Last, the enzyme diacylglycerol O-acyltransferase synthesizes triacylglycerol from diacylglycerol and a fatty acyl-CoA.

## Reactions and transport
1. NADH + Dihydroxyacetone phosphate + Hydrogen Ion => NAD + Glycerol 3-phosphate; enzyme: Glycerol-3-phosphate dehydrogenase [NAD(+)], cytoplasmic (GPD1)
2. Isodocosanoyl-CoA + Glycerol 3-phosphate => Coenzyme A + LPA(i-22:0/0:0); enzyme: Glycerol-3-phosphate acyltransferase 1, mitochondrial (GPAM)
3. LPA(i-22:0/0:0) + Decanoyl-CoA => Coenzyme A + PA(i-22:0/10:0); enzyme: 1-acyl-sn-glycerol-3-phosphate acyltransferase alpha (AGPAT1)
4. PA(i-22:0/10:0) + Water => DG(i-22:0/10:0/0:0) + Phosphate; enzyme: Phosphatidate phosphatase LPIN1 (LPIN1)
5. Isooctadecanoyl-CoA + DG(i-22:0/10:0/0:0) => Coenzyme A + TG(i-22:0/10:0/i-18:0); enzyme: Diacylglycerol O-acyltransferase 1 (DGAT1)

## Linked pathways
Glycolysis via Dihydroxyacetone phosphate

## Proteins
Glycerol-3-phosphate acyltransferase 1, mitochondrial (GPAM, Q9HCL2); Glycerol-3-phosphate dehydrogenase [NAD(+)], cytoplasmic (GPD1, P21695); 1-acyl-sn-glycerol-3-phosphate acyltransferase alpha (AGPAT1, Q99943); Diacylglycerol O-acyltransferase 1 (DGAT1, O75907); Phosphatidate phosphatase LPIN1 (LPIN1, Q14693)

## Metabolites
Coenzyme A; DG(i-22:0/10:0/0:0); Decanoyl-CoA; Dihydroxyacetone phosphate; Glycerol 3-phosphate; Hydrogen Ion; Isodocosanoyl-CoA; Isooctadecanoyl-CoA; LPA(i-22:0/0:0); NAD; NADH; PA(i-22:0/10:0); Phosphate; TG(i-22:0/10:0/i-18:0); Water

## References
PMID 18238778, PMID 21873652, PMID 16214399, PMID 8944226, PMID 24549054, PMID 7772607, PMID 14702039, PMID 17974005